One subsystem of 342942.7 (emmamglass/ProbioticsAndWomensHealth), a genome-scale metabolic model of Mediterraneibacter glycyrrhizinilyticus: 10 reactions and 25 genes.
The model file names no subsystems; reactions are grouped by the subsystem or pathway that their identifiers have in BiGG, VMH, KEGG or MetaCyc, so a group may be only a fragment of its pathway.
Gene identifiers with a prefix, such as csh:Closa_1489, appear to be sequence matches in KEGG and can belong to other species.

- (E)-Cinnamate + NADH + H+ <-> Phenylpropanoate + NAD in the cytosol. Phenylpropanoate:NAD+ delta2-oxidoreductase (EC 1.3.1.31), encoded by csh:Closa_1489 or bpb:bpr_I1763 or cga:Celgi_2720 or twi:Thewi_0323 or erb:A4V01_08225 or nth:Nther_1022 or ciu:G4D55_07075.
- Hippurate + H2O <-> Benzoate + Glycine in the cytosol. N-Benzoylglycine amidohydrolase (EC 3.5.1.32), encoded by tci:A7K98_09140 or efe:EFER_3799.
- Caffeoyl-CoA + S-Adenosyl-L-methionine <-> Feruloyl-CoA + S-Adenosyl-homocysteine + H+ in the cytosol. Caffeoyl-CoA O-methyltransferase (EC 2.1.1.104), encoded by bce:BC4378.
- L-Glutamate + Phenylpyruvate <-> 2-Oxoglutarate + L-Phenylalanine in the cytosol. Phenylalanine Transaminase (EC 2.6.1.1, 2.6.1.5, 2.6.1.57), encoded by mdv:C5Q96_00430 or cls:CXIVA_19770 or rgn:RGna_00950 or rto:RTO_17910.
- Pyruvate + Acetaldehyde <-> 4-Hydroxy-2-oxovalerate in the cytosol. 4-Hydroxy-2-Oxopentanoate Pyruvate-Lyase (Acetaldehyde-Forming) (EC 4.1.3.39), encoded by bvu:BVU_4036 or cso:CLS_02690 or mla:Mlab_0987.
- NAD + CoA + Acetaldehyde <-> NADH + Acetyl-CoA + H+ in the cytosol. Acetaldehyde Dehydrogenase (Acetylating) (EC 1.2.1.10), encoded by csci:HDCHBGLK_00499.
- 2-Phenylacetamide + H2O + H+ <-> NH3 + PACT in the cytosol. 2-phenylacetamide amidohydrolase (EC 3.5.1.4), encoded by lagg:B0E33_10030.
- CoA + PACT + ATP -> AMP + Phenylacetyl-CoA + PPi + 2 H+ in the cytosol. Phenylacetate-Coa Ligase (EC 6.2.1.30), encoded by dba:Dbac_1405 or dalk:DSCA_28400 or dwd:DSCW_47150 or csci:HDCHBGLK_02369 or csci:HDCHBGLK_02365.
- 2-Hydroxy-6-ketononatrienedioate + H2O -> Oxopent-4-enoate + H+ + Fumarate in the cytosol. 2-hydroxy-6-ketononotrienedioate hydrolase (EC 3.7.1.-, 3.7.1.14), encoded by ndv:NDEV_1359.
- 2-Hydroxy-6-oxonona-2,4-diene-1,9-dioate + H2O -> Succinate + H+ + Oxopent-4-enoate in the cytosol. 2-Hydroxy-6-Oxonona-2,4-Diene-1,9-Dioate Succinylhydrolase (EC 3.7.1.-, 3.7.1.14), encoded by ndv:NDEV_1359.

Subsystem: Phenylalanine metabolism